ecModel (SysBioChalmers/EnzymeConstrained_humanModels): Pantothenate and CoA biosynthesis
Organism: Homo sapiens
49 reactions and 12 genes.

reaction | equation | compartment | EC | gene rule | PMID
(No1) | apo-[ACP] [cytosol] + CoA [cytosol] + 9.9206e-05 prot_Q9NRN7 [extracellular] => [ACP] [cytosol] + PAP [cytosol] | several | - | AASDHPPT | -
(arm) | ATP + pantetheine => pmet_HMR_4715 | mitochondria | - | PANK3 or PANK2 or PANK1 or PANK4 | -
(No1) | 0.00013103 prot_Q9H999 [extracellular] + pmet_HMR_4715 [mitochondria] => ADP [mitochondria] + H+ [mitochondria] + phosphopantetheine [mitochondria] | several | - | PANK3 | -
(No1) | ATP [mitochondria] + H+ [mitochondria] + phosphopantetheine [mitochondria] + 6.109e-05 prot_Q13057 [extracellular] => dephospho-CoA [mitochondria] + PPi [mitochondria] | several | - | COASY | -
(No1) | ATP [mitochondria] + dephospho-CoA [mitochondria] + 6.109e-05 prot_Q13057 [extracellular] => ADP [mitochondria] + CoA [mitochondria] + H+ [mitochondria] | several | - | COASY | -
(No2) | 0.00013103 prot_Q9BZ23 [extracellular] + pmet_HMR_4715 [mitochondria] => ADP [mitochondria] + H+ [mitochondria] + phosphopantetheine [mitochondria] | several | - | PANK2 | -
(No3) | 0.00013103 prot_Q8TE04 [extracellular] + pmet_HMR_4715 [mitochondria] => ADP [mitochondria] + H+ [mitochondria] + phosphopantetheine [mitochondria] | several | - | PANK1 | -
(No4) | 0.00013103 prot_Q9NVE7 [extracellular] + pmet_HMR_4715 [mitochondria] => ADP [mitochondria] + H+ [mitochondria] + phosphopantetheine [mitochondria] | several | - | PANK4 | -
(No1) | CoA [lysosome] + H2O [lysosome] + 1.1574e-06 prot_P11117 [extracellular] => dephospho-CoA [lysosome] + Pi [lysosome] | several | - | ACP2 | -
(No1) | ATP [cytosol] + dephospho-CoA [cytosol] + 6.109e-05 prot_Q13057 [extracellular] => ADP [cytosol] + CoA [cytosol] + H+ [cytosol] | several | - | COASY | -
(arm) | ATP + pantetheine => pmet_HMR_4714 | cytosol | - | PANK3 or PANK2 or PANK1 or PANK4 | -
(No1) | pmet_HMR_4714 [cytosol] + 0.00013103 prot_Q9H999 [extracellular] => ADP [cytosol] + H+ [cytosol] + phosphopantetheine [cytosol] | several | - | PANK3 | -
(No1) | ATP [cytosol] + H+ [cytosol] + phosphopantetheine [cytosol] + 6.109e-05 prot_Q13057 [extracellular] => dephospho-CoA [cytosol] + PPi [cytosol] | several | - | COASY | -
(No1) | dephospho-CoA [cytosol] + H2O [cytosol] + 4.2735e-07 prot_P22413 [extracellular] => AMP [cytosol] + 2 H+ [cytosol] + phosphopantetheine [cytosol] | several | - | ENPP1 | -
(reversible) (No1) | dephospho-CoA [cytosol] + PPi [cytosol] + 5.7238e-05 prot_Q13057 [extracellular] => ATP [cytosol] + H+ [cytosol] + phosphopantetheine [cytosol] | several | - | COASY | -
(No2) | pmet_HMR_4714 [cytosol] + 0.00013103 prot_Q9BZ23 [extracellular] => ADP [cytosol] + H+ [cytosol] + phosphopantetheine [cytosol] | several | - | PANK2 | -
(No3) | pmet_HMR_4714 [cytosol] + 0.00013103 prot_Q8TE04 [extracellular] => ADP [cytosol] + H+ [cytosol] + phosphopantetheine [cytosol] | several | - | PANK1 | -
(No4) | pmet_HMR_4714 [cytosol] + 0.00013103 prot_Q9NVE7 [extracellular] => ADP [cytosol] + H+ [cytosol] + phosphopantetheine [cytosol] | several | - | PANK4 | -
(No1) | H+ [cytosol] + N-pantothenoylcysteine [cytosol] + 2.1044e-05 prot_Q92947 [extracellular] => CO2 [cytosol] + pantetheine [cytosol] | several | - | GCDH | -
(No1) | H2O [cytosol] + pantetheine [cytosol] + 1.6534e-05 prot_O95498 [extracellular] => cysteamine [cytosol] + pantothenate [cytosol] | several | - | VNN2 | -
(reversible) (No1) | cysteamine [cytosol] + pantothenate [cytosol] + 1.6534e-05 prot_O95498 [extracellular] => H2O [cytosol] + pantetheine [cytosol] | several | - | VNN2 | -
(arm) | ATP + pantothenate => pmet_HMR_4718 | cytosol | - | PANK3 or PANK2 or PANK1 or PANK4 | -
(No1) | 0.00013103 prot_Q9H999 [extracellular] + pmet_HMR_4718 [cytosol] => ADP [cytosol] + D-4-phosphopantothenate [cytosol] + H+ [cytosol] | several | - | PANK3 | -
(No1) | CTP [cytosol] + cysteine [cytosol] + D-4-phosphopantothenate [cytosol] + 0.00052411 prot_Q9HAB8 [extracellular] => (R)-4-phosphopantothenoyl-cysteine [cytosol] + CMP [cytosol] + H+ [cytosol] + PPi [cytosol] | several | - | PPCS | -
(No1) | (R)-4-phosphopantothenoyl-cysteine [cytosol] + H+ [cytosol] + 9.5785e-05 prot_Q96CD2 [extracellular] => CO2 [cytosol] + phosphopantetheine [cytosol] | several | - | PPCDC | -
(arm) | (R)-4-phosphopantothenoyl-cysteine + ADP + H+ => pmet_HMR_4730 | cytosol | - | PANK3 or PANK2 or PANK1 or PANK4 | -
(No1) | 1.0927 prot_Q9H999 [extracellular] + pmet_HMR_4730 [cytosol] => ATP [cytosol] + N-pantothenoylcysteine [cytosol] | several | - | PANK3 | -
(reversible) (arm) | ATP + N-pantothenoylcysteine => pmet_HMR_4730_REV | cytosol | - | PANK3 or PANK2 or PANK1 or PANK4 | -
(reversible) (No1) | 0.00013103 prot_Q9H999 [extracellular] + pmet_HMR_4730_REV [cytosol] => (R)-4-phosphopantothenoyl-cysteine [cytosol] + ADP [cytosol] + H+ [cytosol] | several | - | PANK3 | -
(reversible) (No2) | 0.00013103 prot_Q9BZ23 [extracellular] + pmet_HMR_4730_REV [cytosol] => (R)-4-phosphopantothenoyl-cysteine [cytosol] + ADP [cytosol] + H+ [cytosol] | several | - | PANK2 | -
(reversible) (No3) | 0.00013103 prot_Q8TE04 [extracellular] + pmet_HMR_4730_REV [cytosol] => (R)-4-phosphopantothenoyl-cysteine [cytosol] + ADP [cytosol] + H+ [cytosol] | several | - | PANK1 | -
(reversible) (No4) | 0.00013103 prot_Q9NVE7 [extracellular] + pmet_HMR_4730_REV [cytosol] => (R)-4-phosphopantothenoyl-cysteine [cytosol] + ADP [cytosol] + H+ [cytosol] | several | - | PANK4 | -
(No2) | 1.0927 prot_Q9BZ23 [extracellular] + pmet_HMR_4730 [cytosol] => ATP [cytosol] + N-pantothenoylcysteine [cytosol] | several | - | PANK2 | -
(No3) | 1.0927 prot_Q8TE04 [extracellular] + pmet_HMR_4730 [cytosol] => ATP [cytosol] + N-pantothenoylcysteine [cytosol] | several | - | PANK1 | -
(No4) | 1.0927 prot_Q9NVE7 [extracellular] + pmet_HMR_4730 [cytosol] => ATP [cytosol] + N-pantothenoylcysteine [cytosol] | several | - | PANK4 | -
(No2) | 0.00013103 prot_Q9BZ23 [extracellular] + pmet_HMR_4718 [cytosol] => ADP [cytosol] + D-4-phosphopantothenate [cytosol] + H+ [cytosol] | several | - | PANK2 | -
(No3) | 0.00013103 prot_Q8TE04 [extracellular] + pmet_HMR_4718 [cytosol] => ADP [cytosol] + D-4-phosphopantothenate [cytosol] + H+ [cytosol] | several | - | PANK1 | -
(No4) | 0.00013103 prot_Q9NVE7 [extracellular] + pmet_HMR_4718 [cytosol] => ADP [cytosol] + D-4-phosphopantothenate [cytosol] + H+ [cytosol] | several | - | PANK4 | -
(arm) | (R)-4-phosphopantothenoyl-cysteine + ADP + H+ => pmet_HMR_4731 | mitochondria | - | PANK3 or PANK2 or PANK1 or PANK4 | -
(No1) | 1.0927 prot_Q9H999 [extracellular] + pmet_HMR_4731 [mitochondria] => ATP [mitochondria] + N-pantothenoylcysteine [mitochondria] | several | - | PANK3 | -
(reversible) (arm) | ATP + N-pantothenoylcysteine => pmet_HMR_4731_REV | mitochondria | - | PANK3 or PANK2 or PANK1 or PANK4 | -
(reversible) (No1) | 0.00013103 prot_Q9H999 [extracellular] + pmet_HMR_4731_REV [mitochondria] => (R)-4-phosphopantothenoyl-cysteine [mitochondria] + ADP [mitochondria] + H+ [mitochondria] | several | - | PANK3 | -
(No1) | (R)-4-phosphopantothenoyl-cysteine [mitochondria] + H+ [mitochondria] + 9.5785e-05 prot_Q96CD2 [extracellular] => CO2 [mitochondria] + phosphopantetheine [mitochondria] | several | - | PPCDC | -
(reversible) (No2) | 0.00013103 prot_Q9BZ23 [extracellular] + pmet_HMR_4731_REV [mitochondria] => (R)-4-phosphopantothenoyl-cysteine [mitochondria] + ADP [mitochondria] + H+ [mitochondria] | several | - | PANK2 | -
(reversible) (No3) | 0.00013103 prot_Q8TE04 [extracellular] + pmet_HMR_4731_REV [mitochondria] => (R)-4-phosphopantothenoyl-cysteine [mitochondria] + ADP [mitochondria] + H+ [mitochondria] | several | - | PANK1 | -
(reversible) (No4) | 0.00013103 prot_Q9NVE7 [extracellular] + pmet_HMR_4731_REV [mitochondria] => (R)-4-phosphopantothenoyl-cysteine [mitochondria] + ADP [mitochondria] + H+ [mitochondria] | several | - | PANK4 | -
(No2) | 1.0927 prot_Q9BZ23 [extracellular] + pmet_HMR_4731 [mitochondria] => ATP [mitochondria] + N-pantothenoylcysteine [mitochondria] | several | - | PANK2 | -
(No3) | 1.0927 prot_Q8TE04 [extracellular] + pmet_HMR_4731 [mitochondria] => ATP [mitochondria] + N-pantothenoylcysteine [mitochondria] | several | - | PANK1 | -
(No4) | 1.0927 prot_Q9NVE7 [extracellular] + pmet_HMR_4731 [mitochondria] => ATP [mitochondria] + N-pantothenoylcysteine [mitochondria] | several | - | PANK4 | -

Genes: COASY, AASDHPPT, PANK3, PANK2, PANK1, PANK4, GCDH, VNN2, PPCS, PPCDC, ENPP1, ACP2